AGORA2 Treponema denticola ATCC 33521: Nucleotide salvage pathway
Organism: Treponema denticola ATCC 33521
4 reactions and 3 genes.

1. Adenine Phosphoribosyltransferase (ADPT), EC 2.4.2.7, 2.4.2.8
   Adenine + 5-Phospho-alpha-D-ribose 1-diphosphate => AMP + Diphosphate  (cytosol)
   Genes: HMPREF9735_RS06855

2. Guanine Phosphoribosyltransferase (GUAPRT), EC 2.4.2.22, 2.4.2.7, 2.4.2.8
   Guanine + 5-Phospho-alpha-D-ribose 1-diphosphate => GMP + Diphosphate  (cytosol)
   Genes: HMPREF9735_RS07530

3. Hypoxanthine Phosphoribosyltransferase (Hypoxanthine) (HXPRT), EC 2.4.2.8
   Hypoxanthine + 5-Phospho-alpha-D-ribose 1-diphosphate => IMP + Diphosphate  (cytosol)
   Genes: HMPREF9735_RS07530

4. uracil phosphoribosyltransferase (UPPRT), EC 2.4.2.9
   5-Phospho-alpha-D-ribose 1-diphosphate + uracil => Diphosphate + UMP  (cytosol)
   Genes: HMPREF9735_RS07215 and unknown gene